Pathway: Sulfur cycle - Lytechinus variegatus (green sea urchin)
KEGG pathway lvg01320
Organism: Lytechinus variegatus (green sea urchin) (Eukaryotes > Animals > other Deuterostomes > Echinoderms)
The steps and any description are KEGG's general ones. This genome's genes are matched to them by orthology.
Class: Pathway map

Reactions
- Sulfate => Adenylyl sulfate. ATP + Sulfate <=> Diphosphate + Adenylyl sulfate (R00529, EC 2.7.7.4). Catalysed by 3'-phosphoadenosine 5'-phosphosulfate synthase: 100134946.
- Adenylyl sulfate => 3'-Phosphoadenylyl sulfate. ATP + Adenylyl sulfate <=> ADP + 3'-Phosphoadenylyl sulfate (R00509, EC 2.7.1.25). Catalysed by 3'-phosphoadenosine 5'-phosphosulfate synthase: 100134946.
- Sulfite => Hydrogen sulfide. Hydrogen sulfide + 3 NADP+ + 3 H2O <=> Sulfite + 3 NADPH + 3 H+ (R00858, EC 1.8.1.2). Catalysed by sulfite reductase (NADPH) flavoprotein alpha-component: 121409263.
- Hydrogen sulfide => L-Cysteine. O-Acetyl-L-serine + Hydrogen sulfide <=> L-Cysteine + Acetate (R00897, EC 2.5.1.47). Catalysed by cysteine synthase: 121419147.
